TYROSINE METABOLISM in an organism or community that the file does not name
Subsystem of reduced_model_S22 (LewisLabUCSD/iCHO3K), a genome-scale metabolic model of an organism or community that the file does not name. It holds 40 reactions and 37 genes.

1. 3-Hydroxy-L-tyrosine carboxy-lyase, EC 4.1.1.28
   H+ + 3,4-dihydroxy-l-phenylalanine; L-Dopa -> co2 + dopaminium(1+)  (cytosol)
   Genes: Ddc

2. 4-(2-Aminoethyl)-1,2-benzenediol:oxygen oxidoreductase(deaminating)(flavin-containing), EC 1.4.3.21, 1.4.3.4, 1.4.9.2
   h2o + o2 + dopaminium(1+) -> ammonium + hydrogen peroxide + 3,4-dihydroxyphenylacetaldehyde  (cytosol)
   Genes: Aoc3 or LOC100771382 or Aoc2 or Maob or LOC100760815

3. 3,4-Dihydroxyphenylacetaldehyde:NAD+ oxidoreductase
   h2o + NAD+ + 3,4-dihydroxyphenylacetaldehyde -> 2 H+ + NADH + 3-4-dihydroxyphenylacetate  (cytosol)
   Genes: Aldh1a3 or Aldh3b2 or LOC100756470 or LOC100757371 or LOC100755596

4. 3,4-Dihydroxyphenylacetate:amet O-methyltransferase, EC 2.1.1.6
   s-adenosyl-l-methionine + 3-4-dihydroxyphenylacetate -> H+ + s-adenosyl-l-homocysteine + homovanillate  (cytosol)
   Genes: Comt

5. 3-Methoxy-4-hydroxyphenylacetaldehyde:NAD+ oxidoreductase, EC 1.2.1.5
   h2o + NAD+ + 3-methoxy-4-hydroxyphenylacetaldehyde <-> 2 H+ + NADH + homovanillate  (cytosol)
   Genes: Aldh1a3 or Aldh3b2 or LOC100756470 or LOC100757371 or LOC100755596

6. 3, 4-Dihydroxyphenylethanol:NADP+ Reductase
   H+ + NADPH + 3,4-dihydroxyphenylacetaldehyde -> NADP+ + 3,4-dihydroxyphenylethanol  (cytosol)
   Genes: Akr1a1

7. dopamine beta-monooxygenase, EC 1.14.17.1
   H+ + o2 + dopaminium(1+) + l-ascorbate -> h2o + norepinephrine + dehydroascorbate  (cytosol)
   Genes: Moxd1 or Dbh

8. 4-[(1R)-2-Amino-1-hydroxyethyl]-1,2-benzenediol:oxygen oxidoreductase(deaminating)(flavin-containing), EC 1.4.3.4
   h2o + o2 + norepinephrine -> ammonium + hydrogen peroxide + 3,4-dihydroxymandelaldehyde  (cytosol)
   Genes: LOC100760815 or Maob

9. 3,4-Dihydroxyphenylethyleneglycol:NAD+ oxidoreductase, EC 1.1.1.1
   H+ + NADH + 3,4-dihydroxymandelaldehyde <-> NAD+ + 3,4-dihydroxyphenylethyleneglycol  (cytosol)
   Genes: LOC100760081 or LOC100767633 or Adh5 or LOC100759594 or LOC100767061 or Adh7

10. 3,4-Dihydroxymandelaldehyde:NADP+ oxidoreductase, EC 1.2.1.5
   h2o + NADP+ + 3,4-dihydroxymandelaldehyde <-> 2 H+ + NADPH + 3,4-dihydroxymandelate  (cytosol)
   Genes: Aldh3b2 or LOC100755596 or LOC100756470 or LOC100757371

11. noradrenaline N-methyltransferase, EC 2.1.1.28
   s-adenosyl-l-methionine + norepinephrine -> H+ + s-adenosyl-l-homocysteine + adrenaline  (cytosol)
   Genes: Pnmt

12. 4-[(1R)-1-Hydroxy-2-(methylamino)ethyl]-1,2-benzenediol:oxygen oxidoreductase(deaminating)(flavin-containing), EC 1.4.3.4
   h2o + o2 + adrenaline -> hydrogen peroxide + methylamine + 3,4-dihydroxymandelaldehyde  (cytosol)
   Genes: LOC100760815 or Maob

13. Methylamine oxidase, EC 1.4.3.21, 1.4.3.6
   h2o + o2 + methylamine -> ammonium + hydrogen peroxide + formaldehyde  (cytosol)
   Genes: Aoc3 or LOC100763954 or Aoc2 or LOC100771382

14. formaldehyde dehydrogenase, EC 1.1.1.284, 1.2.1.1
   NAD+ + reduced glutathione + formaldehyde <-> H+ + NADH + s-formylglutathione  (cytosol)
   Genes: Adh5

15. S-Formylglutathione hydralase
   h2o + s-formylglutathione -> H+ + reduced glutathione + formate  (cytosol)
   Genes: Esd

16. RE1916
   reduced glutathione + l-dopaquinone <-> 5-s-glutathionyl-l-dopa  (cytosol)
   Genes: LOC100750644

17. RE2296
   reduced glutathione + dopamine o-quinone <-> 5-s-glutathionyl-dopamine  (cytosol)
   Genes: LOC100750644

18. S-Adenosyl-L-methionine:catechol O-methyltransferase, EC 2.1.1.6
   s-adenosyl-l-methionine + adrenaline -> H+ + s-adenosyl-l-homocysteine + metanephrine  (cytosol)
   Genes: Comtd1

19. S-Adenosyl-L-methionine:catechol O-methyltransferase, EC 2.1.1.6
   s-adenosyl-l-methionine + norepinephrine -> H+ + s-adenosyl-l-homocysteine + l-normetanephrine  (cytosol)
   Genes: Comt or Comtd1

20. monoamine oxidase (L-Normetanephrine), EC 1.4.3.4
   h2o + o2 + l-normetanephrine -> ammonium + hydrogen peroxide + 3-methoxy-4-hydroxyphenylglycolaldehyde  (cytosol)
   Genes: LOC100760815 or Maob

21. 3-Methoxy-4-hydroxyphenylglycolaldehyde:NAD+ oxidoreductase, EC 1.2.1.5
   h2o + NAD+ + 3-methoxy-4-hydroxyphenylglycolaldehyde -> 2 H+ + NADH + 3-methoxy-4-hydroxymandelate  (cytosol)
   Genes: Aldh1a3 or Aldh3b2 or LOC100756470 or LOC100757371 or LOC100755596

22. Dopamine:amet O-methyltransferase, EC 2.1.1.6
   s-adenosyl-l-methionine + dopaminium(1+) -> H+ + s-adenosyl-l-homocysteine + 3-methoxytyramine  (cytosol)
   Genes: Comt

23. 3-Methoxytyramine:oxygen oxidoreductase (deaminating), EC 1.4.3.4
   h2o + o2 + 3-methoxytyramine -> ammonium + hydrogen peroxide + 3-methoxy-4-hydroxyphenylacetaldehyde  (cytosol)
   Genes: LOC100760815 or Maob

24. RE3095
   hydrogen peroxide + dopaminium(1+) <-> 2 h2o + dopamine o-quinone  (cytosol)
   Genes: Tpo or Prdx6

25. Gamma-Glutamyltransferase
   h2o + 5-s-glutathionyl-l-dopa <-> l-glutamate(1-) + 5-s-cysteinylglycine dopa  (extracellular space)
   Genes: Ggt5

26. L-Tyrosine carboxy-lyase, EC 4.1.1.25, 4.1.1.28
   H+ + l-tyrosine -> co2 + tyramine  (cytosol)
   Genes: Ddc

27. Tyramine:oxygen oxidoreductase(deaminating)(flavin-containing) (cytosol), EC 1.4.3.21, 1.4.3.22, 1.4.3.4
   h2o + o2 + tyramine -> ammonium + hydrogen peroxide + 4-hydroxyphenylacetaldehyde  (cytosol)
   Genes: LOC100760815 or Maob

28. 4-Hydroxyphenylacetaldehyde:NAD+ oxidoreductase
   h2o + NAD+ + 4-hydroxyphenylacetaldehyde -> 2 H+ + NADH + 4-hydroxyphenylacetate  (cytosol)
   Genes: Aldh1a3 or Aldh3b2 or LOC100756470 or LOC100757371 or LOC100755596

29. 5, 6-Dihydroxyindole:Oxygen Oxidoreductase
   o2 + 2 5,6-Dihydroxyindole -> 2 h2o + 2 indole-5,6-quinone  (cytosol)
   Genes: LOC100752294

30. tyrosine transaminase, EC 2.6.1.1, 2.6.1.5, 2.6.1.57
   2-oxoglutarate + l-tyrosine <-> l-glutamate(1-) + 3-(4-hydroxyphenyl)pyruvate  (cytosol)
   Genes: Got1 or Tat

31. 4-Hydroxyphenylpyruvate:oxygen oxidoreductase, EC 1.13.11.27
   o2 + 3-(4-hydroxyphenyl)pyruvate -> co2 + homogentisate c8h7o4  (cytosol)
   Genes: Hpd

32. Homogentisate:oxygen 1,2-oxidoreductase (decyclizing), EC 1.13.11.5
   o2 + homogentisate c8h7o4 -> H+ + 4 maleylacetoacetate c8h6o6  (cytosol)
   Genes: Hgd

33. Maleylacetoacetate Isomerase, EC 5.2.1.2
   4 maleylacetoacetate c8h6o6 -> 4 fumarylacetoacetate c8h6o6  (cytosol)
   Genes: Gstz1

34. fumarylacetoacetase, EC 3.7.1.2
   h2o + 4 fumarylacetoacetate c8h6o6 -> fumarate + H+ + acetoacetate  (cytosol)
   Genes: Fah

35. tyrosine transaminase, mitochondrial
   2-oxoglutarate + l-tyrosine <-> l-glutamate(1-) + 3-(4-hydroxyphenyl)pyruvate  (mitochondrion)
   Genes: Tat or Got2

36. Iodide:hydrogen-peroxide oxidoreductase 2, EC 1.11.1.8
   3-iodo-l-tyrosine + iodine c -> H+ + iodide + 3,5-diiodo-l-tyrosine  (cytosol)
   Genes: Tpo

37. Iodide:hydrogen-peroxide oxidoreductase 3, EC 1.11.1.8
   hydrogen peroxide + 3-iodo-l-tyrosine + 3,5-diiodo-l-tyrosine -> 2 h2o + 2-aminoacrylate + triiodothyronine  (cytosol)
   Genes: Tpo

38. Iodide:hydrogen-peroxide oxidoreductase 4, EC 1.11.1.8
   hydrogen peroxide + 2 3,5-diiodo-l-tyrosine -> 2 h2o + 2-aminoacrylate + l-thyroxine  (cytosol)
   Genes: Tpo

39. thyroid peroxidase, EC 1.11.1.8
   2 H+ + hydrogen peroxide + 2 iodide -> 2 h2o + iodine c  (cytosol)
   Genes: Tpo

40. Iodide:hydrogen-peroxide oxidoreductase, EC 1.11.1.8
   l-tyrosine + iodine c -> H+ + iodide + 3-iodo-l-tyrosine  (cytosol)
   Genes: Tpo

Genes: LOC100760081, LOC100767633, Adh5, LOC100759594, LOC100767061, Adh7, Comt, Aldh1a3, Aldh3b2, LOC100756470, LOC100757371, LOC100755596, Hpd, Ddc, LOC100760815, Maob, Aoc3, LOC100771382, Aoc2, Moxd1, Dbh, Fah, Ggt5, Hgd, Tpo, Gstz1, LOC100763954, Pnmt, LOC100750644, Prdx6, Comtd1, Esd, LOC100752294, Got1, Tat, Got2, Akr1a1